A KEGG organism pathway
Organism: Mycobacterium tuberculosis F11 (Prokaryotes > Bacteria > Actinomycetota > Mycobacterium)
Derived from the reference map by orthology, which does not show that the pathway is active here.

Reactions:
* 1-Hydroxymethylnaphthalene => 1-Naphthaldehyde. 1-Hydroxymethylnaphthalene + NAD+ <=> 1-Naphthaldehyde + NADH + H+ (R06917, EC 1.1.1.1). Catalysed by S-(hydroxymethyl)glutathione dehydrogenase / alcohol dehydrogenase: TBFG_10776; alcohol dehydrogenase, propanol-preferring: TBFG_11890.
* (2-Naphthyl)methanol => 2-Naphthaldehyde. (2-Naphthyl)methanol + NAD+ <=> 2-Naphthaldehyde + NADH + H+ (R06927, EC 1.1.1.1). Catalysed by S-(hydroxymethyl)glutathione dehydrogenase / alcohol dehydrogenase: TBFG_10776; alcohol dehydrogenase, propanol-preferring: TBFG_11890.

The pathway described above: Naphthalene degradation - Mycobacterium tuberculosis F11
KEGG pathway mtf00626
Class: Metabolism > Xenobiotics biodegradation and metabolism
